AGORA2 Campylobacter jejuni subsp jejuni 260 94: Glutathione metabolism
Organism: Campylobacter jejuni subsp jejuni 260 94
8 reactions and 6 genes.

1. (5-Glutamyl)-peptide:amino-acid 5-glutamyltransferase (5GLUP5T1), EC 2.3.2.2
   L-3-Cyanoalanine + L-glutamate + proton <-> gamma-Glutamyl-beta-cyanoalanine + Water  (cytosol)
   Genes: CJJ26094_RS04360

2. (5-Glutamyl)-peptide:amino-acid 5-glutamyltransferase (5GLUP5T2), EC 2.3.2.2
   L-3-Cyanoalanine + L-glutamate + 2 proton -> gamma-Glutamyl-3-aminopropiononitrile + Carbon dioxide + Water  (cytosol)
   Genes: CJJ26094_RS04360

3. Alanyl Aminopeptidase (Cys-Gly) (AMPTASECG), EC 3.4.11.1, 3.4.11.2, 3.4.11.23, 3.4.13.-, 3.4.13.18
   L-cysteinylglycine + Water -> L-cysteine + Glycine  (cytosol)
   Genes: CJJ26094_RS00850 or CJJ26094_RS06165 or CJJ26094_RS06450

4. Gamma-Glutamylcysteine Synthetase (GLUCYS), EC 6.3.2.2
   ATP + L-cysteine + L-glutamate -> ADP + gamma-L-Glutamyl-L-cysteine + proton + hydrogenphosphate  (cytosol)

5. Glutathione Synthetase (GTHS), EC 6.3.2.3
   ATP + gamma-L-Glutamyl-L-cysteine + Glycine -> ADP + Reduced glutathione + proton + hydrogenphosphate  (cytosol)

6. Glutathione:poly(4-glutamyl-cysteinyl)glycine 4-glutamylcysteinyltransferase (PGCGGCT)
   (gamma-Glutamylcysteine)n-glycine + Reduced glutathione <-> [Glu(-Cys)]n+1-Gly + Glycine  (cytosol)
   Genes: WP_002854720.1

7. Gamma-glutamyltransferase (GGTA), EC 2.3.2.2
   L-cysteinylglycine + L-glutamate -> Reduced glutathione + Water  (cytosol)
   Genes: CJJ26094_RS04360

8. trypanothione:hydroperoxide oxidoreductase (TPTHOR)
   N1,N8-Bis(glutathionyl)spermidine + Hydroperoxide <-> Water + ROH + Trypanothione disulfide  (cytosol)
   Genes: WP_002854561.1